A KEGG organism pathway
Organism: Populus alba (white poplar) (Eukaryotes > Plants > Eudicots > Willow family) (part 7 of 14)
The steps and any description are KEGG's general ones. This genome's genes are matched to them by orthology.

Reaction sequence 94 (genes listed for only part of it):
(7) 2,3,2'3'-Tetrakis(3-hydroxytetradecanoyl)-D-glucosaminyl-1,6-beta-D-glucosamine 1,4'-bisphosphate <=> 3-Deoxy-D-manno-octulosonyl-lipid IV(A). 2,3,2'3'-Tetrakis(3-hydroxytetradecanoyl)-D-glucosaminyl-1,6-beta-D-glucosamine 1,4'-bisphosphate + CMP-3-deoxy-D-manno-octulosonate <=> 3-Deoxy-D-manno-octulosonyl-lipid IV(A) + CMP (R04658, EC 2.4.99.12). Catalysed by 3-deoxy-D-manno-octulosonic-acid transferase: 118044977.
(8) 3-Deoxy-D-manno-octulosonyl-lipid IV(A) <=> KDO2-lipid IVA. 3-Deoxy-D-manno-octulosonyl-lipid IV(A) + CMP-3-deoxy-D-manno-octulosonate <=> KDO2-lipid IVA + CMP (R05074, EC 2.4.99.13). Catalysed by 3-deoxy-D-manno-octulosonic-acid transferase: 118044977.
(9) KDO2-lipid IVA <=> Lauroyl-KDO2-lipid IV(A). Reaction R05146. No gene is listed for this step.
(10) Lauroyl-KDO2-lipid IV(A) <=> KDO2-lipid A. Reaction R05075. No gene is listed for this step.

Reaction sequence 95 (genes listed for only part of it):
(1) L-Glutamyl-tRNA(Glu) <=> (S)-4-Amino-5-oxopentanoate. Reaction R04109 (118031533, 118048607, 118051818), as in step 2 of reaction sequence 19.
(2) (S)-4-Amino-5-oxopentanoate <=> 5-Aminolevulinate. Reaction R02272 (118057528), as in step 3 of reaction sequence 19.
(3) 5-Aminolevulinate <=> Porphobilinogen. Reaction R00036 (118048202), as in step 4 of reaction sequence 19.
(4) Porphobilinogen <=> Hydroxymethylbilane. Reaction R00084 (118038655, 118049726), as in step 5 of reaction sequence 19.
(5) Hydroxymethylbilane <=> Uroporphyrinogen III. Reaction R03165 (118034207), as in step 6 of reaction sequence 19.
(6) Uroporphyrinogen III <=> Precorrin 2. 2 S-Adenosyl-L-methionine + Uroporphyrinogen III <=> 2 S-Adenosyl-L-homocysteine + Precorrin 2 (R03194, EC 2.1.1.107). Catalysed by uroporphyrin-III C-methyltransferase: 118045320.
(7) Precorrin 2 <=> Sirohydrochlorin. Reaction R03947. No gene is listed for this step.
(8) Sirohydrochlorin <=> Siroheme. Siroheme + 2 H+ <=> Fe2+ + Sirohydrochlorin (R02864, EC 4.99.1.4). Catalysed by sirohydrochlorin ferrochelatase: 118050682.

Reaction sequence 96 (genes listed for only part of it):
(1) AMP <=> IMP. AMP + H2O <=> IMP + Ammonia (R00181, EC 3.5.4.6). Catalysed by AMP deaminase: 118037507, 118044579, 118048501.
(2) IMP <=> Inosine. IMP + H2O <=> Inosine + Orthophosphate (R01126, EC 3.1.3.5). Catalysed by 5'/3'-nucleotidase: 118031017, 118040916, 118046588.
(3) From the substrate of step 1: AMP <=> Adenosine. AMP + H2O <=> Adenosine + Orthophosphate (R00183, EC 3.1.3.5). Catalysed by 5'/3'-nucleotidase: 118031017, 118040916, 118046588.
(4) Adenosine <=> Inosine. Reaction R01560. No gene is listed for this step.
(5) Inosine <=> Hypoxanthine. Reaction R01863. No gene is listed for this step.
(6) Hypoxanthine <=> Xanthine. Hypoxanthine + NAD+ + H2O <=> Xanthine + NADH + H+ (R01768, EC 1.17.1.4). Catalysed by xanthine dehydrogenase/oxidase: 118035122. Alternatively: Hypoxanthine + Oxygen + H2O <=> Xanthine + Hydrogen peroxide (R01769, EC 1.17.3.2). Catalysed by xanthine dehydrogenase/oxidase: 118035122.
(7) Xanthine <=> Urate. Xanthine + NAD+ + H2O <=> Urate + NADH + H+ (R02103, EC 1.17.1.4). Catalysed by xanthine dehydrogenase/oxidase: 118035122. Alternatively: Xanthine + H2O + Oxygen <=> Urate + Hydrogen peroxide (R02107, EC 1.17.3.2). Catalysed by xanthine dehydrogenase/oxidase: 118035122.

Reaction sequence 97 (genes listed for only part of it):
(1) 4-Hydroxybenzoate + all-trans-Polyprenyl diphosphate <=> 4-Hydroxy-3-polyprenylbenzoate. all-trans-Polyprenyl diphosphate + 4-Hydroxybenzoate <=> 4-Hydroxy-3-polyprenylbenzoate + Diphosphate (R05000, EC 2.5.1.39). Catalysed by 4-hydroxybenzoate polyprenyltransferase: 118057050.
(2) 4-Hydroxy-3-polyprenylbenzoate <=> 3,4-Dihydroxy-5-polyprenylbenzoate. 4-Hydroxy-3-polyprenylbenzoate + 2 Reduced [2Fe-2S] ferredoxin + Oxygen + 2 H+ <=> 3,4-Dihydroxy-5-polyprenylbenzoate + 2 Oxidized [2Fe-2S] ferredoxin + H2O (R08770, EC 1.14.15.45). Catalysed by 4-hydroxy-3-polyprenylbenzoate 5-hydroxylase / 2-methoxy-6-polyprenylphenol 4-hydroxylase: 118061470.
(3) 3,4-Dihydroxy-5-polyprenylbenzoate <=> 3-Methoxy-4-hydroxy-5-polyprenylbenzoate. 3,4-Dihydroxy-5-polyprenylbenzoate + S-Adenosyl-L-methionine <=> 3-Methoxy-4-hydroxy-5-polyprenylbenzoate + S-Adenosyl-L-homocysteine (R08771, EC 2.1.1.114). Catalysed by polyprenyldihydroxybenzoate methyltransferase / 3-demethylubiquinol 3-O-methyltransferase: 118041566.
(4) 3-Methoxy-4-hydroxy-5-polyprenylbenzoate <=> 2-Polyprenyl-6-methoxyphenol. 3-Methoxy-4-hydroxy-5-polyprenylbenzoate <=> 2-Polyprenyl-6-methoxyphenol + CO2 (R08772, EC 4.1.1.130). Catalysed by 4-hydroxy-3-methoxy-5-polyprenylbenzoate decarboxylase: 118062401.
(5) 2-Polyprenyl-6-methoxyphenol <=> 2-Methoxy-6-all-trans-polyprenyl-1,4-benzoquinol. 2-Polyprenyl-6-methoxyphenol + 2 Reduced [2Fe-2S] ferredoxin + Oxygen + 2 H+ <=> 2-Methoxy-6-all-trans-polyprenyl-1,4-benzoquinol + 2 Oxidized [2Fe-2S] ferredoxin + H2O (R13426, EC 1.14.15.46). Catalysed by 4-hydroxy-3-polyprenylbenzoate 5-hydroxylase / 2-methoxy-6-polyprenylphenol 4-hydroxylase: 118061470.
(6) 2-Methoxy-6-all-trans-polyprenyl-1,4-benzoquinol <=> 5-Methoxy-2-methyl-3-(all-trans-polyprenyl)benzene-1,4-diol. S-Adenosyl-L-methionine + 2-Methoxy-6-all-trans-polyprenyl-1,4-benzoquinol <=> S-Adenosyl-L-homocysteine + 5-Methoxy-2-methyl-3-(all-trans-polyprenyl)benzene-1,4-diol (R09737, EC 2.1.1.201). Catalysed by 2-methoxy-6-polyprenyl-1,4-benzoquinol methylase: 118051595.
(7) 5-Methoxy-2-methyl-3-(all-trans-polyprenyl)benzene-1,4-diol => 2-Polyprenyl-3-methyl-6-methoxy-1,4-benzoquinone. Reaction R13456. No gene is listed for this step.
(8) 2-Polyprenyl-3-methyl-6-methoxy-1,4-benzoquinone <=> 2-Polyprenyl-3-methyl-5-hydroxy-6-methoxy-1,4-benzoquinone. Reaction R13408. No gene is listed for this step.
(9) 2-Polyprenyl-3-methyl-5-hydroxy-6-methoxy-1,4-benzoquinone <=> Ubiquinone. 2-Polyprenyl-3-methyl-5-hydroxy-6-methoxy-1,4-benzoquinone + S-Adenosyl-L-methionine <=> Ubiquinone + S-Adenosyl-L-homocysteine (R08781, EC 2.1.1.64). Catalysed by polyprenyldihydroxybenzoate methyltransferase / 3-demethylubiquinol 3-O-methyltransferase: 118041566.

Reaction sequence 98:
(1) Propanoyl-CoA <=> Propenoyl-CoA. Propanoyl-CoA + Oxygen <=> Propenoyl-CoA + Hydrogen peroxide (R12356, EC 1.3.3.6). Catalysed by acyl-CoA oxidase: 118032493, 118037497, 118039118, 118043562, 118048503, 118050430, 118056657, 118062822.
(2) Propenoyl-CoA <=> 3-Hydroxypropionyl-CoA. 3-Hydroxypropionyl-CoA <=> Propenoyl-CoA + H2O (R03045, EC 4.2.1.17). Catalysed by enoyl-CoA hydratase: 118046139, 118062452.
(3) 3-Hydroxypropionyl-CoA <=> 3-Hydroxypropanoate. 3-Hydroxypropanoate + CoA <=> 3-Hydroxypropionyl-CoA + H2O (R03158, EC 3.1.2.4). Catalysed by 3-hydroxyisobutyryl-CoA hydrolase: 118027516, 118027529, 118039130, 118040183, 118040186, 118040187, 118041375, 118048026, 118049247, 118050588, 118051128, 118059479, 118063425.
(4) 3-Hydroxypropanoate <=> 3-Oxopropanoate. 3-Hydroxypropanoate + NAD+ <=> 3-Oxopropanoate + NADH + H+ (R01608, EC 1.1.1.59). Catalysed by 3-hydroxyisobutyrate/3-hydroxypropionate dehydrogenase: 118035874.
(5) 3-Oxopropanoate <=> Acetyl-CoA. 3-Oxopropanoate + CoA + NAD+ <=> Acetyl-CoA + CO2 + NADH + H+ (R00705, EC 1.2.1.18, 1.2.1.27). Catalysed by malonate-semialdehyde dehydrogenase (acetylating) / methylmalonate-semialdehyde dehydrogenase: 118040266, 118045763, 118048598, 118048599, 118051792, 118051852. Alternatively: 3-Oxopropanoate + CoA + NADP+ <=> Acetyl-CoA + CO2 + NADPH + H+ (R00706, EC 1.2.1.18). Catalysed by malonate-semialdehyde dehydrogenase (acetylating) / methylmalonate-semialdehyde dehydrogenase: 118040266, 118045763, 118048598, 118048599, 118051792, 118051852.

Reaction sequence 99 (genes listed for only part of it):
(1) Xanthine <=> Urate. Reaction R02103 (118035122), as in step 7 of reaction sequence 96. Alternatively: Reaction R02107 (118035122), as in step 7 of reaction sequence 96.
(2) Urate <=> 5-Hydroxyisourate. Urate + Oxygen + H2O <=> 5-Hydroxyisourate + Hydrogen peroxide (R02106, EC 1.7.3.3). Catalysed by urate oxidase: 118060109.
(3) 5-Hydroxyisourate <=> 5-Hydroxy-2-oxo-4-ureido-2,5-dihydro-1H-imidazole-5-carboxylate. 5-Hydroxyisourate + H2O <=> 5-Hydroxy-2-oxo-4-ureido-2,5-dihydro-1H-imidazole-5-carboxylate (R06601, EC 3.5.2.17). Catalysed by 5-hydroxyisourate hydrolase / 2-oxo-4-hydroxy-4-carboxy-5-ureidoimidazoline decarboxylase: 118050017.
(4) 5-Hydroxy-2-oxo-4-ureido-2,5-dihydro-1H-imidazole-5-carboxylate <=> (S)-Allantoin. 5-Hydroxy-2-oxo-4-ureido-2,5-dihydro-1H-imidazole-5-carboxylate <=> (S)-Allantoin + CO2 (R06604, EC 4.1.1.97). Catalysed by 5-hydroxyisourate hydrolase / 2-oxo-4-hydroxy-4-carboxy-5-ureidoimidazoline decarboxylase: 118050017.
(5) (S)-Allantoin <=> Allantoate. (S)-Allantoin + H2O <=> Allantoate (R02425, EC 3.5.2.5). Catalysed by allantoinase: 118047317.
(6) Allantoate <=> Urea. Reaction R02422. No gene is listed for this step.

Reaction sequence 100 (genes listed for only part of it):
(1) Ammonia <=> L-Glutamine. ATP + L-Glutamate + Ammonia <=> ADP + Orthophosphate + L-Glutamine (R00253, EC 6.3.1.2). Catalysed by glutamine synthetase: 118028814, 118034551, 118044297, 118049445, 118049724, 118050942, 118057048, 118061105.
(2) L-Glutamine <=> Carbamoyl phosphate. 2 ATP + L-Glutamine + HCO3- + H2O <=> 2 ADP + Orthophosphate + L-Glutamate + Carbamoyl phosphate (R00575, EC 6.3.5.5). Catalysed by carbamoyl-phosphate synthase large subunit: 118034522; carbamoyl-phosphate synthase small subunit: 118039043, 118062904.
(3) Carbamoyl phosphate <=> L-Citrulline. Reaction R01398 (118062126), as in step 1 of reaction sequence 77.
(4) L-Citrulline <=> N-(L-Arginino)succinate. Reaction R01954 (118045211, 118060082), as in step 2 of reaction sequence 77.
(5) N-(L-Arginino)succinate <=> L-Arginine. Reaction R01086 (118031545), as in step 3 of reaction sequence 77.
(6) L-Arginine <=> CO2 + Ammonia. Reaction R13308. No gene is listed for this step.

Reaction sequence 101 (genes listed for only part of it):
(1) D-Glucose 1-phosphate <=> UDP-glucose. Reaction R00289 (118030267, 118037131, 118042892, 118061551, 118043206), as in step 1 of reaction sequence 47.
(2) UDP-glucose <=> UDP-glucuronate. Reaction R00286 (118043304, 118055069, 118060401, 118062361), as in step 1 of reaction sequence 78.
(3) UDP-glucuronate <=> beta-D-Glucuronoside. Reaction R01383. No gene is listed for this step.
(4) beta-D-Glucuronoside <=> D-Glucuronate. Reaction R01478. No gene is listed for this step.
(5) D-Glucuronate <=> L-Gulonate. L-Gulonate + NADP+ <=> D-Glucuronate + NADPH + H+ (R01481, EC 1.1.1.2). Catalysed by alcohol dehydrogenase (NADP+): 118044969, 118044972, 118046516, 118048482, 118055012.
(6) L-Gulonate <=> L-Gulono-1,4-lactone. Reaction R02933. No gene is listed for this step.
(7) L-Gulono-1,4-lactone => Ascorbate. L-Gulono-1,4-lactone + Oxygen <=> L-xylo-Hexulonolactone + Hydrogen peroxide (R03184, EC 1.1.3.8). Catalysed by L-gulonolactone oxidase: 118051029, 118063447, 118063448. Then: Ascorbate <=> L-xylo-Hexulonolactone (R00647). Non-enzymatic. Alternatively: L-Gulono-1,4-lactone + Oxygen <=> Ascorbate + Hydrogen peroxide (R10053, EC 1.1.3.8). Catalysed by L-gulonolactone oxidase: 118051029, 118063447, 118063448.

Reaction sequence 102 (genes listed for only part of it):
(1) L-Tyrosine <=> 3-(4-Hydroxyphenyl)pyruvate. L-Tyrosine + 2-Oxoglutarate <=> 3-(4-Hydroxyphenyl)pyruvate + L-Glutamate (R00734, EC 2.6.1.1, 2.6.1.5, 2.6.1.9). Catalysed by aspartate aminotransferase, chloroplastic: 118050194, 118051095; tyrosine aminotransferase: 118038355, 118049844, 118049846, 118049847, 118059576, 118059577; histidinol-phosphate aminotransferase: 118035524; aspartate aminotransferase, cytoplasmic: 118051656, 118053496, 118053497; aspartate aminotransferase, mitochondrial: 118035627, 118041806, 118048142; bifunctional aspartate aminotransferase and glutamate/aspartate-prephenate aminotransferase: 118031765, 118043552.
(2) 3-(4-Hydroxyphenyl)pyruvate <=> Homogentisate. 3-(4-Hydroxyphenyl)pyruvate + Oxygen <=> Homogentisate + CO2 (R02521, EC 1.13.11.27). Catalysed by 4-hydroxyphenylpyruvate dioxygenase: 118049244.
(3) Homogentisate <=> 4-Maleylacetoacetate. Reaction R02519. No gene is listed for this step.
(4) 4-Maleylacetoacetate <=> 4-Fumarylacetoacetate (R03181, EC 5.2.1.2). Catalysed by maleylacetoacetate isomerase: 118041302, 118050114.
(5) 4-Fumarylacetoacetate <=> Acetoacetate + Fumarate. Acetoacetate + Fumarate <=> 4-Fumarylacetoacetate + H2O (R01364, EC 3.7.1.2). Catalysed by fumarylacetoacetase: 118058453.

Reaction sequence 103 (genes listed for only part of it):
(1) L-Valine <=> 3-Methyl-2-oxobutanoic acid. Reaction R01214 (118031393, 118048628, 118059055, 118063362), as in step 5 of reaction sequence 12.
(2) 3-Methyl-2-oxobutanoic acid <=> 2-Dehydropantoate. 5,10-Methylenetetrahydrofolate + 3-Methyl-2-oxobutanoic acid + H2O <=> Tetrahydrofolate + 2-Dehydropantoate (R01226, EC 2.1.2.11). Catalysed by 3-methyl-2-oxobutanoate hydroxymethyltransferase: 118041588.
(3) 2-Dehydropantoate <=> (R)-Pantoate. Reaction R02472. No gene is listed for this step.
(4) New starting compound: L-Aspartate <=> beta-Alanine. L-Aspartate <=> beta-Alanine + CO2 (R00489, EC 4.1.1.15). Catalysed by glutamate decarboxylase: 118030269, 118030271, 118037133, 118044337, 118046490, 118054778.
(5) (R)-Pantoate + beta-Alanine <=> Pantothenate. ATP + (R)-Pantoate + beta-Alanine <=> AMP + Diphosphate + Pantothenate (R02473, EC 6.3.2.1). Catalysed by pantoate--beta-alanine ligase: 118049872.

Reaction sequence 104 (genes listed for only part of it):
(1) (6Z,9Z,12Z,15Z,18Z,21Z)-Tetracosahexaenoyl-CoA => (2E,6Z,9Z,12Z,15Z,18Z,21Z)-Tetracosaheptaenoyl-CoA. (6Z,9Z,12Z,15Z,18Z,21Z)-Tetracosahexaenoyl-CoA + Oxygen <=> (2E,6Z,9Z,12Z,15Z,18Z,21Z)-Tetracosaheptaenoyl-CoA + Hydrogen peroxide (R07934, EC 1.3.3.6). Catalysed by acyl-CoA oxidase: 118032493, 118037497, 118039118, 118043562, 118048503, 118050430, 118056657, 118062822.
(2) (2E,6Z,9Z,12Z,15Z,18Z,21Z)-Tetracosaheptaenoyl-CoA => (3R,6Z,9Z,12Z,15Z,18Z,21Z)-3-Hydroxytetracosahexaenoyl-CoA. Reaction R07935. No gene is listed for this step.
(3) (3R,6Z,9Z,12Z,15Z,18Z,21Z)-3-Hydroxytetracosahexaenoyl-CoA => (6Z,9Z,12Z,15Z,18Z,21Z)-3-Oxotetracosahexaenoyl-CoA. Reaction R07936. No gene is listed for this step.
(4) (6Z,9Z,12Z,15Z,18Z,21Z)-3-Oxotetracosahexaenoyl-CoA => (4Z,7Z,10Z,13Z,16Z,19Z)-Docosahexaenoyl-CoA. (4Z,7Z,10Z,13Z,16Z,19Z)-Docosahexaenoyl-CoA + Acetyl-CoA <=> CoA + (6Z,9Z,12Z,15Z,18Z,21Z)-3-Oxotetracosahexaenoyl-CoA (R07937, EC 2.3.1.16). Catalysed by acetyl-CoA acyltransferase 1: 118044135, 118054539, 118061407, 118061418.
(5) New starting compound: (6Z,9Z,12Z,15Z,18Z)-Tetracosapentaenoyl-CoA => (2E,6Z,9Z,12Z,15Z,18Z)-Tetracosahexaenoyl-CoA. (6Z,9Z,12Z,15Z,18Z)-Tetracosapentaenoyl-CoA + Oxygen <=> (2E,6Z,9Z,12Z,15Z,18Z)-Tetracosahexaenoyl-CoA + Hydrogen peroxide (R07950, EC 1.3.3.6). Catalysed by acyl-CoA oxidase: 118032493, 118037497, 118039118, 118043562, 118048503, 118050430, 118056657, 118062822.
(6) (2E,6Z,9Z,12Z,15Z,18Z)-Tetracosahexaenoyl-CoA => (3R,6Z,9Z,12Z,15Z,18Z)-3-Hydroxytetracosapentaenoyl-CoA. Reaction R07951. No gene is listed for this step.
(7) (3R,6Z,9Z,12Z,15Z,18Z)-3-Hydroxytetracosapentaenoyl-CoA => (6Z,9Z,12Z,15Z,18Z)-3-Oxotetracosapentaenoyl-CoA. Reaction R07952. No gene is listed for this step.
(8) (6Z,9Z,12Z,15Z,18Z)-3-Oxotetracosapentaenoyl-CoA => (4Z,7Z,10Z,13Z,16Z)-Docosapentaenoyl-CoA. (4Z,7Z,10Z,13Z,16Z)-Docosapentaenoyl-CoA + Acetyl-CoA <=> CoA + (6Z,9Z,12Z,15Z,18Z)-3-Oxotetracosapentaenoyl-CoA (R07953, EC 2.3.1.16). Catalysed by acetyl-CoA acyltransferase 1: 118044135, 118054539, 118061407, 118061418.

Reaction sequence 105 (genes listed for only part of it):
(1) L-Methionine <=> S-Adenosyl-L-methionine. Reaction R00177 (118041108, 118043267, 118044505, 118048341, 118060890, 118062408), as in step 1 of reaction sequence 18.
(2) S-Adenosyl-L-methionine <=> Nicotianamine. 3 S-Adenosyl-L-methionine <=> 3 5'-Methylthioadenosine + Nicotianamine (R00075, EC 2.5.1.43). Catalysed by nicotianamine synthase: 118038804, 118046328, 118047659, 118051673.
(3) Nicotianamine <=> 3''-Deamino-3''-oxonicotianamine. Reaction R07277. No gene is listed for this step.
(4) 3''-Deamino-3''-oxonicotianamine <=> 2'-Deoxymugineic acid. 2'-Deoxymugineic acid + NAD+ <=> 3''-Deamino-3''-oxonicotianamine + NADH + H+ (R07141, EC 1.1.1.285). Catalysed by 3''-deamino-3''-oxonicotianamine reductase: 118044331, 118044720, 118054095, 118058548, 118061133. Alternatively: 2'-Deoxymugineic acid + NADP+ <=> 3''-Deamino-3''-oxonicotianamine + NADPH + H+ (R07142, EC 1.1.1.285). Catalysed by 3''-deamino-3''-oxonicotianamine reductase: 118044331, 118044720, 118054095, 118058548, 118061133.
(5) 2'-Deoxymugineic acid <=> Mugineic acid. Reaction R07185. No gene is listed for this step.
(6) Mugineic acid <=> 3-Epihydroxymugineic acid. Reaction R07186. No gene is listed for this step.
(7) From the product of step 4: 2'-Deoxymugineic acid <=> 3-Epihydroxy-2'-deoxymugineic acid. Reaction R07187. No gene is listed for this step.
(8) 3-Epihydroxy-2'-deoxymugineic acid <=> 3-Epihydroxymugineic acid. Reaction R12826. No gene is listed for this step.

Reaction sequence 106 (genes listed for only part of it):
(1) 3-Methyl-2-oxobutanoic acid <=> 2-Dehydropantoate. Reaction R01226 (118041588), as in step 2 of reaction sequence 103.
(2) 2-Dehydropantoate <=> (R)-Pantoate. Reaction R02472. No gene is listed for this step.
(3) New starting compound: Spermine <=> 3-Aminopropanal. Spermine + Oxygen + H2O <=> Spermidine + 3-Aminopropanal + Hydrogen peroxide (R09076, EC 1.5.3.16, 1.5.3.17). Catalysed by spermine oxidase: 118048023; polyamine oxidase: 118027723, 118044691, 118047026, 118052009; polyamine oxidase: 118030279, 118037141, 118049224, 118061712.
(4) 3-Aminopropanal <=> beta-Alanine. 3-Aminopropanal + NAD+ + H2O <=> beta-Alanine + NADH + H+ (R00904, EC 1.2.1.3). Catalysed by aldehyde dehydrogenase (NAD+): 118029250, 118033016, 118044512, 118044547, 118052017, 118054869, 118057029, 118062439, 118063101; aldehyde dehydrogenase family 7 member A1: 118034844, 118037985.
(5) (R)-Pantoate + beta-Alanine <=> Pantothenate. Reaction R02473 (118049872), as in step 5 of reaction sequence 103.

Reaction sequence 107:
(1) Chorismate <=> Prephenate. Reaction R01715 (118042990, 118049546, 118051123), as in step 1 of reaction sequence 59.
(2) Prephenate <=> Phenylpyruvate. Prephenate <=> Phenylpyruvate + H2O + CO2 (R01373, EC 4.2.1.51, 4.2.1.91). Catalysed by arogenate/prephenate dehydratase: 118039677, 118045514, 118058959, 118059708, 118061072.
(3) Phenylpyruvate <=> L-Phenylalanine. L-Phenylalanine + 2-Oxoglutarate <=> Phenylpyruvate + L-Glutamate (R00694, EC 2.6.1.1, 2.6.1.5, 2.6.1.9). Catalysed by aspartate aminotransferase, chloroplastic: 118050194, 118051095; tyrosine aminotransferase: 118038355, 118049844, 118049846, 118049847, 118059576, 118059577; histidinol-phosphate aminotransferase: 118035524; aspartate aminotransferase, cytoplasmic: 118051656, 118053496, 118053497; aspartate aminotransferase, mitochondrial: 118035627, 118041806, 118048142; bifunctional aspartate aminotransferase and glutamate/aspartate-prephenate aminotransferase: 118031765, 118043552.

Reaction sequence 108 (genes listed for only part of it):
(1) L-Methionine <=> S-Adenosyl-L-methionine. Reaction R00177 (118041108, 118043267, 118044505, 118048341, 118060890, 118062408), as in step 1 of reaction sequence 18.
(2) S-Adenosyl-L-methionine <=> S-Adenosyl-L-homocysteine. S-Adenosyl-L-methionine + DNA cytosine <=> S-Adenosyl-L-homocysteine + 5-Methylcytosine in DNA (R04858, EC 2.1.1.37). Catalysed by DNA (cytosine-5)-methyltransferase 1: 118028666, 118039834, 118049809; DNA (cytosine-5)-methyltransferase 3: 118047632.
(3) S-Adenosyl-L-homocysteine <=> L-Homocysteine. S-Adenosyl-L-homocysteine + H2O <=> Adenosine + L-Homocysteine (R00192, EC 3.13.2.1). Catalysed by adenosylhomocysteinase: 118048711, 118055207.
(4) L-Serine + L-Homocysteine <=> L-Cystathionine. Reaction R01290. No gene is listed for this step.

Reaction sequence 109 (genes listed for only part of it):
(1) 1-Phosphatidyl-D-myo-inositol <=> 1-Phosphatidyl-1D-myo-inositol 4-phosphate. ATP + 1-Phosphatidyl-D-myo-inositol <=> ADP + 1-Phosphatidyl-1D-myo-inositol 4-phosphate (R03361, EC 2.7.1.67). Catalysed by phosphatidylinositol 4-kinase A: 118039781, 118058748; phosphatidylinositol 4-kinase B: 118032252, 118040360.
(2) 1-Phosphatidyl-1D-myo-inositol 4-phosphate <=> 1-Phosphatidyl-D-myo-inositol 4,5-bisphosphate. ATP + 1-Phosphatidyl-1D-myo-inositol 4-phosphate <=> ADP + 1-Phosphatidyl-D-myo-inositol 4,5-bisphosphate (R03469, EC 2.7.1.68). Catalysed by 1-phosphatidylinositol-4-phosphate 5-kinase: 118029353, 118033264, 118040218, 118041748, 118041895, 118045272, 118046090, 118048362, 118054236, 118061259.
(3) 1-Phosphatidyl-D-myo-inositol 4,5-bisphosphate <=> D-myo-Inositol 1,4,5-trisphosphate. 1-Phosphatidyl-D-myo-inositol 4,5-bisphosphate + H2O <=> D-myo-Inositol 1,4,5-trisphosphate + 1,2-Diacyl-sn-glycerol (R03435, EC 3.1.4.11). Catalysed by phosphatidylinositol phospholipase C, delta: 118032981, 118032982, 118035190, 118043310, 118043312, 118055856, 118055857.
(4) D-myo-Inositol 1,4,5-trisphosphate <=> 1D-myo-Inositol 1,3,4,5-tetrakisphosphate. Reaction R03433. No gene is listed for this step.

Reaction sequence 110 (genes listed for only part of it):
(1) D-Ribulose 5-phosphate <=> D-Arabinose 5-phosphate. D-Arabinose 5-phosphate <=> D-Ribulose 5-phosphate (R01530, EC 5.3.1.13). Catalysed by arabinose-5-phosphate isomerase: 118052672, 118062162.
(2) D-Arabinose 5-phosphate <=> 3-Deoxy-D-manno-octulosonate 8-phosphate. 3-Deoxy-D-manno-octulosonate 8-phosphate + Orthophosphate <=> Phosphoenolpyruvate + D-Arabinose 5-phosphate + H2O (R03254, EC 2.5.1.55). Catalysed by 2-dehydro-3-deoxyphosphooctonate aldolase (KDO 8-P synthase): 118042643, 118061777.
(3) 3-Deoxy-D-manno-octulosonate 8-phosphate <=> 3-Deoxy-D-manno-octulosonate. Reaction R03350. No gene is listed for this step.
(4) 3-Deoxy-D-manno-octulosonate <=> CMP-3-deoxy-D-manno-octulosonate. CTP + 3-Deoxy-D-manno-octulosonate <=> Diphosphate + CMP-3-deoxy-D-manno-octulosonate (R03351, EC 2.7.7.38). Catalysed by 3-deoxy-manno-octulosonate cytidylyltransferase (CMP-KDO synthetase): 118038179, 118038371.

Reaction sequence 111 (genes listed for only part of it):
(1) Pyruvate <=> (R)-2-Methylmalate. Reaction R07399. No gene is listed for this step.
(2) (R)-2-Methylmalate <=> 2-Methylmaleate. (R)-2-Methylmalate <=> 2-Methylmaleate + H2O (R03896, EC 4.2.1.35). Catalysed by 3-isopropylmalate/(R)-2-methylmalate dehydratase large subunit: 118048907, 118057785; 3-isopropylmalate/(R)-2-methylmalate dehydratase small subunit: 118028630.
(3) 2-Methylmaleate <=> D-erythro-3-Methylmalate. 2-Methylmaleate + H2O <=> D-erythro-3-Methylmalate (R03898, EC 4.2.1.35). Catalysed by 3-isopropylmalate/(R)-2-methylmalate dehydratase large subunit: 118048907, 118057785; 3-isopropylmalate/(R)-2-methylmalate dehydratase small subunit: 118028630.
(4) D-erythro-3-Methylmalate <=> 2-Oxobutanoate. 2-Oxobutanoate + CO2 + NADH + H+ <=> D-erythro-3-Methylmalate + NAD+ (R00994, EC 1.1.1.85). Catalysed by 3-isopropylmalate dehydrogenase: 118046204.

Reaction sequence 112 (genes listed for only part of it):
(1) D-Galactose <=> alpha-D-Galactose (R10619, EC 5.1.3.3). Catalysed by aldose 1-epimerase: 118028835, 118029173, 118029175, 118031860, 118031863, 118031864, 118044279, 118050853, 118060595.
(2) alpha-D-Galactose <=> alpha-D-Galactose 1-phosphate. Reaction R01092. No gene is listed for this step.
(3) alpha-D-Galactose 1-phosphate + UDP-glucose <=> UDP-alpha-D-galactose + D-Glucose 1-phosphate. UDP-glucose + alpha-D-Galactose 1-phosphate <=> D-Glucose 1-phosphate + UDP-alpha-D-galactose (R00955, EC 2.7.7.12). Catalysed by UDPglucose--hexose-1-phosphate uridylyltransferase: 118030831, 118056738.
(4) UDP-alpha-D-galactose <=> UDP-glucose. UDP-glucose <=> UDP-alpha-D-galactose (R00291, EC 5.1.3.2). Catalysed by UDP-glucose 4-epimerase: 118028503, 118033890, 118034171.

Reaction sequence 113 (genes listed for only part of it):
(1) Keratan sulfate <=> (Gal)2 (GlcNAc)2 (S)3. Reaction R07805. No gene is listed for this step.
(2) (Gal)2 (GlcNAc)2 (S)3 <=> (Gal)2 (GlcNAc)2 (S)2. Reaction R07806. No gene is listed for this step.
(3) (Gal)2 (GlcNAc)2 (S)2 <=> (Gal)1 (GlcNAc)2 (S)2. G01977 + H2O <=> G13073 + D-Galactose (R07807, EC 3.2.1.23). Catalysed by beta-galactosidase: 118031010.
(4) (Gal)1 (GlcNAc)2 (S)2 <=> (Gal)1 (GlcNAc)2 (S)1. Reaction R07808. No gene is listed for this step.
(5) (Gal)1 (GlcNAc)2 (S)1 <=> (Gal)1 (GlcNAc)1 (S)1. G13074 + H2O <=> G01391 + N-Acetyl-D-glucosamine (R07809, EC 3.2.1.52). Catalysed by hexosaminidase: 118045646, 118055784, 118055785, 118059880.
- Alternative to steps 4-5: (Gal)1 (GlcNAc)2 (S)2 <=> (Gal)1 (GlcNAc)1 (S)1. G13073 + H2O <=> G01391 + N-Acetyl-D-glucosamine 6-sulfate (R07810, EC 3.2.1.52). Catalysed by hexosaminidase: 118045646, 118055784, 118055785, 118059880.

Reaction sequence 114 (genes listed for only part of it):
(1) Betaine <=> N,N-Dimethylglycine. Reaction R13016. No gene is listed for this step.
(2) N,N-Dimethylglycine <=> Sarcosine. Reaction R01564 or R01565 or R13028. No gene is listed for this step.
(3) Sarcosine <=> Glycine. Sarcosine + H2O + Oxygen <=> Glycine + Formaldehyde + Hydrogen peroxide (R00610, EC 1.5.3.1). Catalysed by sarcosine oxidase / L-pipecolate oxidase: 118059431, 118060355.
(4) Glycine <=> L-Serine. Reaction R00945 (118029336, 118030822, 118031297, 118041724, 118042329, 118045124, 118048709, 118055210, 118060215), as in step 6 of reaction sequence 15.
(5) L-Serine <=> Pyruvate. L-Serine <=> Pyruvate + Ammonia (R00220, EC 4.3.1.19). Catalysed by threonine dehydratase: 118048186, 118048187.

Reaction sequence 115 (genes listed for only part of it):
(1) L-Tryptophan <=> Tryptamine. L-Tryptophan <=> Tryptamine + CO2 (R00685, EC 4.1.1.105, 4.1.1.28). Catalysed by aromatic-L-amino-acid/L-tryptophan decarboxylase: 118036529, 118037453, 118047365, 118050027, 118053337.
(2) Tryptamine <=> Serotonin. Reaction R12659. No gene is listed for this step.
(3) Serotonin <=> N-Acetylserotonin. Acetyl-CoA + Serotonin <=> CoA + N-Acetylserotonin (R02911, EC 2.3.1.87). Catalysed by aralkylamine N-acetyltransferase: 118039988, 118047196.
(4) N-Acetylserotonin <=> Melatonin. S-Adenosyl-L-methionine + N-Acetylserotonin <=> S-Adenosyl-L-homocysteine + Melatonin (R03130, EC 2.1.1.4). Catalysed by caffeic acid 3-O-methyltransferase / acetylserotonin O-methyltransferase / flavone 3'-O-methyltransferase: 118037805, 118040848, 118041177, 118041178, 118042464, 118043955, 118043959, 118063366, 118063469, 118063471; acetylserotonin O-methyltransferase, plant: 118028147, 118031527, 118031665, 118033044, 118033045, 118040150, 118043678, 118043679, 118043680, 118050422, 118050424, 118050428, 118058863, 118058865.

Reaction sequence 116 (genes listed for only part of it):
(1) C22970 <=> C22971. C22970 + H2O <=> C22971 + Hexadecanoic acid (R13398, EC 3.-.-.-). Catalysed by GPI inositol-deacylase: 118058128.
(2) C22971 <=> C22963. C22971 + H2O <=> C22963 + Ethanolamine phosphate (R13399, EC 3.1.-.-). Catalysed by ethanolamine phosphate phosphodiesterase: 118039074, 118049160.
(3) C22963 <=> C22964. C22963 + H2O <=> C22964 + Unsaturated fatty acid (R13394, EC 3.1.1.-). Catalysed by post-GPI attachment to proteins factor 3: 118042741, 118045580, 118056401, 118060712.
(4) C22964 <=> C22965. Reaction R13396. No gene is listed for this step.

Reaction sequence 117 (genes listed for only part of it):
(1) Choline <=> Choline phosphate. ATP + Choline <=> ADP + Choline phosphate (R01021, EC 2.7.1.32). Catalysed by choline/ethanolamine kinase: 118040763, 118053918, 118054752, 118061792.
(2) Choline phosphate <=> CDP-choline. CTP + Choline phosphate <=> Diphosphate + CDP-choline (R01890, EC 2.7.7.15). Catalysed by choline-phosphate cytidylyltransferase: 118032240, 118037271, 118039060, 118058482, 118062834.
(3) CDP-choline <=> Phosphatidylcholine. Reaction R01321. No gene is listed for this step.

Reaction sequence 118 (genes listed for only part of it):
(1) Phosphatidate <=> CDP-diacylglycerol. CTP + Phosphatidate <=> Diphosphate + CDP-diacylglycerol (R01799, EC 2.7.7.41). Catalysed by phosphatidate cytidylyltransferase: 118037607, 118041354, 118058421.
(2) CDP-diacylglycerol <=> Phosphatidylserine. Reaction R01800. No gene is listed for this step.
(3) Phosphatidylserine <=> Phosphatidylethanolamine. Phosphatidylserine <=> Phosphatidylethanolamine + CO2 (R02055, EC 4.1.1.65). Catalysed by phosphatidylserine decarboxylase: 118034920, 118038046, 118062869.

Name of this pathway: Metabolic pathways - Populus alba (white poplar)
KEGG pathway palz01100
